One subsystem of AGORA2 Streptococcus mutans NV1996, a genome-scale metabolic model of Streptococcus mutans NV1996, version 2.01: 21 reactions and 25 genes.

reaction | equation | compartment | EC | gene rule | PMID
Adenosylmethionine Decarboxylase | S-Adenosyl-L-methionine + proton -> S-Adenosylmethioninamine + Carbon dioxide | cytosol | 4.1.1.50 | - | -
Agmantine deiminase | agmatinium(2+) + Water -> N-Carbamoylputrescine + Ammonium | cytosol | 3.5.3.12 | aguA or SMU77_RS09160 | -
amidase | 4-Guanidinobutanamide + Water -> 4-Guanidinobutanoate + Ammonium | cytosol | 3.5.1.4 | SMU77_RS01105 | -
L-Arginine:glycine amidinotransferase | 4-Aminobutanoate + L-arginine <-> 4-Guanidinobutanoate + Ornithine | cytosol | - | SMU77_RS06760 | -
ornithine transacetylase | N(2)-acetyl-L-ornithine + L-glutamate <-> N-acetyl-L-glutamate(2-) + Ornithine | cytosol | 2.3.1.35 | SMU77_RS09610 | -
acetylglutamate kinase | N-acetyl-L-glutamate(2-) + ATP -> N-acetyl-L-gamma-glutamyl phosphate(3-) + ADP | cytosol | 2.7.2.8 | (WP_002290605.1 or SMU77_RS09615) or (WP_002290605.1 or SMU77_RS09615) | -
amidase | Water + 2-Phenylacetamide -> Ammonium + phenylacetate | cytosol | 3.5.1.4 | SMU77_RS01105 | -
amidase | Acetamide + Water -> Acetate + Ammonium | cytosol | 3.5.1.4 | SMU77_RS01105 | -
amidase | Acrylamide + Water -> acrylate + Ammonium | cytosol | 3.5.1.4 | SMU77_RS01105 | -
Carbamate kinase | ATP + Carbon dioxide + Ammonium <-> ADP + Carbamoyl phosphate + 2 proton | cytosol | 2.7.2.2 | arcC or SMU77_RS09155 | -
N-acetylornithine carbamoyltransferase | N(2)-acetyl-L-ornithine + Carbamoyl phosphate -> N-Acetyl-L-citrulline + hydrogenphosphate | cytosol | 2.1.3.9 | WP_002291673.1 or SMU77_RS02835 | -
L-Erythro-4-Hydroxyglutamate:2-Oxoglutarate Aminotransferase | 2-Oxoglutarate + erythro-4-hydroxy-L-glutamate(1-) -> 4-hydroxy-2-oxoglutarate(2-) + L-glutamate | cytosol | 2.6.1.1 | SMU77_RS09500 or SMU77_RS04365 or WP_002291358.1 or SMU77_RS04915 | -
glutamate 5-kinase | ATP + L-glutamate -> ADP + L-Glutamate 5-phosphate | cytosol | 2.7.2.11 | proB or SMU77_RS00930 | -
Glutamate-5-semialdehyde dehydrogenase, reversible | L-Glutamate 5-phosphate + proton + Nicotinamide adenine dinucleotide phosphate - reduced <-> L-Glutamate 5-semialdehyde + Nicotinamide adenine dinucleotide phosphate + hydrogenphosphate | cytosol | 1.2.1.41 | SMU77_RS00925 | -
gamma-glutamyl-gamma aminobutyric acid dehydrogenase | gamma-glutamyl-gamma-butyraldehyde + Water + Nicotinamide adenine dinucleotide phosphate <-> gamma-glutamyl-gamma aminobutyric acid + 2 proton + Nicotinamide adenine dinucleotide phosphate - reduced | cytosol | 1.2.1.- | SMU77_RS08310 or WP_002264294.1 | -
Gamma-glutamyl-gamma aminobutyric acid dehydrogenase, NAD | gamma-glutamyl-gamma-butyraldehyde + Water + Nicotinamide adenine dinucleotide <-> gamma-glutamyl-gamma aminobutyric acid + 2 proton + Nicotinamide adenine dinucleotide - reduced | cytosol | 1.2.1.- | WP_002264294.1 or SMU77_RS08310 | -
methylthioadenosine nucleosidase | 5-Methylthioadenosine + Water -> 5-Methylthio-D-ribose + Adenine | cytosol | 3.2.2.16 | SMU77_RS09080 and SMU77_RS09080 | -
L-ProlineNADP+ 5-oxidoreductase | Nicotinamide adenine dinucleotide phosphate + L-proline <-> 1-Pyrroline-5-carboxylate + 2 proton + Nicotinamide adenine dinucleotide phosphate - reduced | cytosol | 1.5.1.2 | WP_002291585.1 or SMU77_RS03460 | -
L-ProlineNAD+ 5-Oxidoreductase | Nicotinamide adenine dinucleotide + L-proline -> 1-Pyrroline-5-carboxylate + 2 proton + Nicotinamide adenine dinucleotide - reduced | cytosol | 1.5.1.2, 1.5.99.8 | SMU77_RS03460 or WP_002291585.1 | -
Spermidine:putrescine 4-aminobutyltransferase | Putrescine + Spermidine <-> trimethylenediaminium + Homospermidine | cytosol | - | WP_002265957.1 or SMU77_RS05735 | -
Putrescine:putrescine 4-aminobutyltransferase (ammonia-forming) | 2 Putrescine <-> Homospermidine + Ammonium | cytosol | - | WP_002265957.1 or SMU77_RS05735 | -

Genes: WP_002290605.1, SMU77_RS09615, WP_002291673.1, SMU77_RS02835, aguA, SMU77_RS09160, SMU77_RS01105, SMU77_RS06760, arcC, SMU77_RS09155, SMU77_RS09500, SMU77_RS04365, WP_002291358.1, SMU77_RS04915, SMU77_RS00925, SMU77_RS08310, WP_002264294.1, proB, SMU77_RS00930, SMU77_RS09080, SMU77_RS09610, WP_002291585.1, SMU77_RS03460, WP_002265957.1, SMU77_RS05735

Subsystem: Arginine and proline metabolism